A KEGG organism pathway
Organism: Bifidobacterium animalis subsp. lactis AD011 (Prokaryotes > Bacteria > Actinomycetota > Bifidobacterium)
Genes are placed on KEGG's reference pathway by orthology. The organism may not use every step.

Reactions
- L-Glutamate <=> Ammonia + 2-Oxoglutarate. L-Glutamate + NADP+ + H2O <=> 2-Oxoglutarate + Ammonia + NADPH + H+ (R00248, EC 1.4.1.13, 1.4.1.4). Catalysed by glutamate dehydrogenase (NADP+): gdhA (BLA_0010); glutamate synthase (NADPH) large chain: gltB (BLA_1408); glutamate synthase (NADPH) small chain: gltD (BLA_1407).
- L-Glutamine + 2-Oxoglutarate => L-Glutamate. 2 L-Glutamate + NADP+ <=> L-Glutamine + 2-Oxoglutarate + NADPH + H+ (R00114, EC 1.4.1.13). Catalysed by glutamate synthase (NADPH) large chain: gltB; glutamate synthase (NADPH) small chain: gltD.
- L-Glutamate => L-Glutamine. ATP + L-Glutamate + Ammonia <=> ADP + Orthophosphate + L-Glutamine (R00253, EC 6.3.1.2). Catalysed by glutamine synthetase: glnA (BLA_0796), glnA (BLA_1226).
- L-Glutamine => Ammonia + L-Glutamate. L-Glutamine + H2O <=> L-Glutamate + Ammonia (R00256, EC 6.3.5.5). Catalysed by carbamoyl-phosphate synthase large subunit: carB (BLA_1154); carbamoyl-phosphate synthase small subunit: carA (BLA_1153).
- L-Glutamine => Carbamoyl phosphate. 2 ATP + L-Glutamine + HCO3- + H2O <=> 2 ADP + Orthophosphate + L-Glutamate + Carbamoyl phosphate (R00575, EC 6.3.5.5). Catalysed by carbamoyl-phosphate synthase large subunit: carB; carbamoyl-phosphate synthase small subunit: carA.
- L-Glutamine => D-Glucosamine 6-phosphate. L-Glutamine + D-Fructose 6-phosphate <=> L-Glutamate + D-Glucosamine 6-phosphate (R00768, EC 2.6.1.16). Catalysed by glutamine---fructose-6-phosphate transaminase (isomerizing): glmS (BLA_1086).
- L-Glutamine => 5-Phosphoribosylamine. 5-Phosphoribosylamine + Diphosphate + L-Glutamate <=> L-Glutamine + 5-Phospho-alpha-D-ribose 1-diphosphate + H2O (R01072, EC 2.4.2.14). Catalysed by amidophosphoribosyltransferase: purF (BLA_1128).
- L-Alanine <=> Pyruvate. L-Alanine + 2-Oxoglutarate <=> Pyruvate + L-Glutamate (R00258, EC 2.6.1.2). Catalysed by alanine-synthesizing transaminase: BLA_1362.
- L-Aspartate <=> Oxaloacetate. L-Aspartate + 2-Oxoglutarate <=> Oxaloacetate + L-Glutamate (R00355, EC 2.6.1.1). Catalysed by aspartate aminotransferase: aspC (BLA_0292); aspartate aminotransferase: BLA_0243.
- L-Aspartate => Fumarate. L-Aspartate <=> Fumarate + Ammonia (R00490, EC 4.3.1.1). Catalysed by aspartate ammonia-lyase: ansB (BLA_1013).
- L-Aspartate => N6-(1,2-Dicarboxyethyl)-AMP. GTP + IMP + L-Aspartate <=> GDP + Orthophosphate + N6-(1,2-Dicarboxyethyl)-AMP (R01135, EC 6.3.4.4). Catalysed by adenylosuccinate synthase: purA (BLA_0120).
- N6-(1,2-Dicarboxyethyl)-AMP => Fumarate. N6-(1,2-Dicarboxyethyl)-AMP <=> Fumarate + AMP (R01083, EC 4.3.2.2). Catalysed by adenylosuccinate lyase: purB (BLA_1172).
- L-Aspartate => N-Carbamoyl-L-aspartate. Carbamoyl phosphate + L-Aspartate <=> Orthophosphate + N-Carbamoyl-L-aspartate (R01397, EC 2.1.3.2). Catalysed by aspartate carbamoyltransferase catalytic subunit: pyrB (BLA_1396); aspartate carbamoyltransferase regulatory subunit: pyrI (BLA_1395).
- L-Aspartate => N-(L-Arginino)succinate. ATP + L-Citrulline + L-Aspartate <=> AMP + Diphosphate + N-(L-Arginino)succinate (R01954, EC 6.3.4.5). Catalysed by argininosuccinate synthase: argG (BLA_1251).
- N-(L-Arginino)succinate => Fumarate. N-(L-Arginino)succinate <=> Fumarate + L-Arginine (R01086, EC 4.3.2.1). Catalysed by argininosuccinate lyase: argH (BLA_1252).

This pathway is Alanine, aspartate and glutamate metabolism - Bifidobacterium animalis subsp. lactis AD011.
KEGG pathway bla00250
Class: Metabolism > Amino acid metabolism
